Pathway: Microbial metabolism in diverse environments - Streptomyces niveus (part 1 of 2)
KEGG pathway snw01120
Organism: Streptomyces niveus (Prokaryotes > Bacteria > Actinomycetota > Streptomyces)
Genes are placed on KEGG's reference pathway by orthology. The organism may not use every step.
Class: Pathway map

Pentose phosphate pathway (Pentose phosphate cycle) (module M00004, complete in this genome)
(1) beta-D-Glucose 6-phosphate <=> D-Glucono-1,5-lactone 6-phosphate. beta-D-Glucose 6-phosphate + NADP+ <=> D-Glucono-1,5-lactone 6-phosphate + NADPH + H+ (R02736, EC 1.1.1.363, 1.1.1.49). Catalysed by glucose-6-phosphate 1-dehydrogenase: BBN63_26905. Alternatively: beta-D-Glucose 6-phosphate + NAD+ <=> D-Glucono-1,5-lactone 6-phosphate + NADH + H+ (R10907, EC 1.1.1.363). Catalysed by glucose-6-phosphate 1-dehydrogenase: BBN63_26905.
(2) D-Glucono-1,5-lactone 6-phosphate <=> 6-Phospho-D-gluconate. D-Glucono-1,5-lactone 6-phosphate + H2O <=> 6-Phospho-D-gluconate (R02035, EC 3.1.1.31). Catalysed by 6-phosphogluconolactonase: BBN63_26895; 6-phosphogluconolactonase: BBN63_33840.
(3) 6-Phospho-D-gluconate <=> D-Ribulose 5-phosphate. 6-Phospho-D-gluconate + NADP+ <=> D-Ribulose 5-phosphate + CO2 + NADPH + H+ (R01528, EC 1.1.1.44). Catalysed by 6-phosphogluconate dehydrogenase: BBN63_03775, BBN63_16735. Alternatively: 6-Phospho-D-gluconate + NAD+ <=> D-Ribulose 5-phosphate + CO2 + NADH + H+ (R10221, EC 1.1.1.343). Catalysed by 6-phosphogluconate dehydrogenase: BBN63_03775, BBN63_16735.
(4) D-Ribulose 5-phosphate <=> D-Xylulose 5-phosphate (R01529, EC 5.1.3.1). Catalysed by ribulose-phosphate 3-epimerase: BBN63_29405.
(5) From the product of step 3: D-Ribulose 5-phosphate <=> D-Ribose 5-phosphate. D-Ribose 5-phosphate <=> D-Ribulose 5-phosphate (R01056, EC 5.3.1.6). Catalysed by ribose 5-phosphate isomerase B: BBN63_23450, BBN63_33775.
(6) D-Ribose 5-phosphate + D-Xylulose 5-phosphate <=> Sedoheptulose 7-phosphate + D-Glyceraldehyde 3-phosphate. Sedoheptulose 7-phosphate + D-Glyceraldehyde 3-phosphate <=> D-Ribose 5-phosphate + D-Xylulose 5-phosphate (R01641, EC 2.2.1.1). Catalysed by transketolase: BBN63_05185, BBN63_26915.
(7) Sedoheptulose 7-phosphate + D-Glyceraldehyde 3-phosphate <=> D-Erythrose 4-phosphate + D-Fructose 6-phosphate (R08575, EC 2.2.1.2). Catalysed by transaldolase: BBN63_09145, BBN63_26910.
(8) D-Erythrose 4-phosphate + D-Xylulose 5-phosphate <=> D-Fructose 6-phosphate + D-Glyceraldehyde 3-phosphate. D-Fructose 6-phosphate + D-Glyceraldehyde 3-phosphate <=> D-Erythrose 4-phosphate + D-Xylulose 5-phosphate (R01067, EC 2.2.1.1). Catalysed by transketolase: BBN63_05185, BBN63_26915.
(9) D-Fructose 6-phosphate <=> alpha-D-Glucose 6-phosphate. alpha-D-Glucose 6-phosphate <=> D-Fructose 6-phosphate (R13199, EC 5.3.1.9). Catalysed by glucose-6-phosphate isomerase: BBN63_26855.
(10) alpha-D-Glucose 6-phosphate <=> beta-D-Glucose 6-phosphate (R02739, EC 5.3.1.9). Catalysed by glucose-6-phosphate isomerase: BBN63_26855.

Ectoine biosynthesis, aspartate => ectoine (module M00033, complete in this genome)
(1) L-Aspartate <=> 4-Phospho-L-aspartate. ATP + L-Aspartate <=> ADP + 4-Phospho-L-aspartate (R00480, EC 2.7.2.4). Catalysed by aspartate kinase: BBN63_14790.
(2) 4-Phospho-L-aspartate <=> L-Aspartate 4-semialdehyde. L-Aspartate 4-semialdehyde + Orthophosphate + NADP+ <=> 4-Phospho-L-aspartate + NADPH + H+ (R02291, EC 1.2.1.11). Catalysed by aspartate-semialdehyde dehydrogenase: BBN63_14785, BBN63_23345.
(3) L-Aspartate 4-semialdehyde <=> L-2,4-Diaminobutanoate. L-Glutamate + L-Aspartate 4-semialdehyde <=> 2-Oxoglutarate + L-2,4-Diaminobutanoate (R06977, EC 2.6.1.76). Catalysed by diaminobutyrate-2-oxoglutarate transaminase: BBN63_16020, BBN63_27160.
(4) L-2,4-Diaminobutanoate <=> N(gamma)-Acetyldiaminobutyrate. L-2,4-Diaminobutanoate + Acetyl-CoA <=> N(gamma)-Acetyldiaminobutyrate + CoA (R06978, EC 2.3.1.178). Catalysed by L-2,4-diaminobutyric acid acetyltransferase: BBN63_27165.
(5) N(gamma)-Acetyldiaminobutyrate <=> Ectoine. N(gamma)-Acetyldiaminobutyrate <=> H2O + Ectoine (R06979, EC 4.2.1.108). Catalysed by L-ectoine synthase: ectC (BBN63_27155).

Phosphate acetyltransferase-acetate kinase pathway, acetyl-CoA => acetate (module M00579, complete in this genome)
(1) Acetyl-CoA <=> Acetyl phosphate. Acetyl-CoA + Orthophosphate <=> CoA + Acetyl phosphate (R00230, EC 2.3.1.8). Catalysed by phosphate acetyltransferase: BBN63_09720.
(2) Acetyl phosphate <=> Acetate. ATP + Acetate <=> ADP + Acetyl phosphate (R00315, EC 2.7.2.1). Catalysed by acetate kinase: BBN63_09725.

CAM (Crassulacean acid metabolism), dark (module M00168, complete in this genome)
(1) Phosphoenolpyruvate + CO2 <=> Oxaloacetate. Orthophosphate + Oxaloacetate <=> H2O + Phosphoenolpyruvate + CO2 (R00345, EC 4.1.1.31). Catalysed by phosphoenolpyruvate carboxylase: BBN63_20945.
(2) Oxaloacetate <=> (S)-Malate. (S)-Malate + NAD+ <=> Oxaloacetate + NADH + H+ (R00342, EC 1.1.1.37). Catalysed by malate dehydrogenase: BBN63_12330.

Reductive citrate cycle (Arnon-Buchanan cycle) (module M00173, partly present)
(1) Acetyl-CoA <=> Pyruvate. 2 Reduced ferredoxin + Acetyl-CoA + CO2 + 2 H+ <=> 2 Oxidized ferredoxin + Pyruvate + CoA (R01196, EC 1.2.7.11). Catalysed by 2-oxoglutarate/2-oxoacid ferredoxin oxidoreductase subunit alpha: BBN63_13300, BBN63_24970; 2-oxoglutarate/2-oxoacid ferredoxin oxidoreductase subunit beta: BBN63_13305, BBN63_24965.
(2) Pyruvate <=> Phosphoenolpyruvate. ATP + Pyruvate + Orthophosphate <=> AMP + Phosphoenolpyruvate + Diphosphate (R00206, EC 2.7.9.1). Catalysed by pyruvate, orthophosphate dikinase: BBN63_24090.
(3) Phosphoenolpyruvate <=> Oxaloacetate. Reaction R00345 (BBN63_20945), as in step 1 of module M00168.
(4) Oxaloacetate <=> (S)-Malate. Reaction R00342 (BBN63_12330), as in step 2 of module M00168.
(5) (S)-Malate <=> Fumarate. (S)-Malate <=> Fumarate + H2O (R01082, EC 4.2.1.2). Catalysed by fumarate hydratase, class I: BBN63_11335; fumarate hydratase, class II: aspA (BBN63_11345).
(6) Fumarate <=> Succinate. Quinone + Succinate <=> Hydroquinone + Fumarate (R02164, EC 1.3.5.1). Catalysed by succinate dehydrogenase flavoprotein subunit: sdhA (BBN63_03485), BBN63_11175, BBN63_12145; succinate dehydrogenase iron-sulfur subunit: BBN63_03480, BBN63_11180, BBN63_12150; succinate dehydrogenase cytochrome b subunit: BBN63_03490, BBN63_12135; succinate dehydrogenase membrane anchor subunit: BBN63_12140.
(7) Succinate <=> Succinyl-CoA. ATP + Succinate + CoA <=> ADP + Orthophosphate + Succinyl-CoA (R00405, EC 6.2.1.5). Catalysed by succinyl-CoA synthetase alpha subunit: BBN63_04960, BBN63_12395; succinyl-CoA synthetase beta subunit: BBN63_04965, BBN63_12400.
(8) Succinyl-CoA <=> 2-Oxoglutarate. 2 Reduced ferredoxin + Succinyl-CoA + CO2 + 2 H+ <=> 2 Oxidized ferredoxin + 2-Oxoglutarate + CoA (R01197, EC 1.2.7.11, 1.2.7.3). Catalysed by 2-oxoglutarate/2-oxoacid ferredoxin oxidoreductase subunit alpha: BBN63_13300, BBN63_24970; 2-oxoglutarate/2-oxoacid ferredoxin oxidoreductase subunit beta: BBN63_13305, BBN63_24965.
(9) 2-Oxoglutarate <=> Isocitrate. Isocitrate + NADP+ <=> 2-Oxoglutarate + CO2 + NADPH + H+ (R00267, EC 1.1.1.42). Catalysed by isocitrate dehydrogenase: BBN63_28880.
(10) Isocitrate <=> cis-Aconitate. Isocitrate <=> cis-Aconitate + H2O (R01900, EC 4.2.1.3). Catalysed by aconitate hydratase A / 2-methylisocitrate dehydratase: BBN63_06715.
(11) cis-Aconitate <=> Citrate. Citrate <=> cis-Aconitate + H2O (R01325, EC 4.2.1.3). Catalysed by aconitate hydratase A / 2-methylisocitrate dehydratase: BBN63_06715.
(12) Citrate <=> (3S)-Citryl-CoA. Reaction R01322. No gene is listed for this step.
(13) (3S)-Citryl-CoA <=> Oxaloacetate + Acetyl-CoA. Reaction R00354. No gene is listed for this step.

Reductive pentose phosphate cycle (Calvin cycle) (module M00165, partly present)
(1) CO2 + D-Ribulose 1,5-bisphosphate <=> 3-Phospho-D-glycerate. Reaction R00024. No gene is listed for this step.
(2) 3-Phospho-D-glycerate <=> 3-Phospho-D-glyceroyl phosphate. ATP + 3-Phospho-D-glycerate <=> ADP + 3-Phospho-D-glyceroyl phosphate (R01512, EC 2.7.2.3). Catalysed by phosphoglycerate kinase: BBN63_26830.
(3) 3-Phospho-D-glyceroyl phosphate <=> D-Glyceraldehyde 3-phosphate. D-Glyceraldehyde 3-phosphate + Orthophosphate + NAD+ <=> 3-Phospho-D-glyceroyl phosphate + NADH + H+ (R01061, EC 1.2.1.12). Catalysed by glyceraldehyde 3-phosphate dehydrogenase (phosphorylating): BBN63_26825, BBN63_30775.
(4) D-Glyceraldehyde 3-phosphate <=> Glycerone phosphate (R01015, EC 5.3.1.1). Catalysed by triosephosphate isomerase (TIM): BBN63_26835.
(5) D-Glyceraldehyde 3-phosphate + Glycerone phosphate <=> D-Fructose 1,6-bisphosphate. D-Fructose 1,6-bisphosphate <=> Glycerone phosphate + D-Glyceraldehyde 3-phosphate (R01068, EC 4.1.2.13). Catalysed by fructose-bisphosphate aldolase, class II: BBN63_03125, BBN63_15075, BBN63_18945.
(6) D-Fructose 1,6-bisphosphate <=> D-Fructose 6-phosphate. D-Fructose 1,6-bisphosphate + H2O <=> D-Fructose 6-phosphate + Orthophosphate (R00762, EC 3.1.3.11). Catalysed by fructose-1,6-bisphosphatase II: BBN63_11320.
(7) D-Fructose 6-phosphate + D-Glyceraldehyde 3-phosphate <=> D-Erythrose 4-phosphate + D-Xylulose 5-phosphate. Reaction R01067 (BBN63_05185, BBN63_26915), as in step 8 of module M00004.
(8) D-Erythrose 4-phosphate + Glycerone phosphate <=> Sedoheptulose 1,7-bisphosphate. Sedoheptulose 1,7-bisphosphate <=> Glycerone phosphate + D-Erythrose 4-phosphate (R01829, EC 4.1.2.13). Catalysed by fructose-bisphosphate aldolase, class II: BBN63_03125, BBN63_15075, BBN63_18945.
(9) From the product of step 7: D-Erythrose 4-phosphate + D-Fructose 6-phosphate <=> Sedoheptulose 7-phosphate + D-Glyceraldehyde 3-phosphate. Reaction R08575 (BBN63_09145, BBN63_26910), as in step 7 of module M00004.
(10) From the product of step 8: Sedoheptulose 1,7-bisphosphate <=> Sedoheptulose 7-phosphate. Reaction R01845. No gene is listed for this step.
(11) Sedoheptulose 7-phosphate + D-Glyceraldehyde 3-phosphate <=> D-Ribose 5-phosphate + D-Xylulose 5-phosphate. Reaction R01641 (BBN63_05185, BBN63_26915), as in step 6 of module M00004.
(12) D-Ribose 5-phosphate <=> D-Ribulose 5-phosphate. Reaction R01056 (BBN63_23450, BBN63_33775), as in step 5 of module M00004.
(13) From the product of step 11: D-Xylulose 5-phosphate <=> D-Ribulose 5-phosphate. Reaction R01529 (BBN63_29405), as in step 4 of module M00004.
(14) D-Ribulose 5-phosphate <=> D-Ribulose 1,5-bisphosphate. Reaction R01523. No gene is listed for this step.

Lysine degradation, bacteria, L-lysine => glutarate => succinate/acetyl-CoA (module M00957, partly present)
(1) L-Lysine <=> 5-Aminopentanamide. L-Lysine + Oxygen <=> 5-Aminopentanamide + CO2 + H2O (R00449, EC 1.13.12.2). Catalysed by lysine 2-monooxygenase: BBN63_29450.
(2) 5-Aminopentanamide <=> 5-Aminopentanoate. 5-Aminopentanamide + H2O <=> 5-Aminopentanoate + Ammonia (R02273, EC 3.5.1.30). Catalysed by 5-aminopentanamidase: BBN63_29445.
(3) 5-Aminopentanoate <=> 5-Oxopentanoate. 5-Aminopentanoate + 2-Oxoglutarate <=> 5-Oxopentanoate + L-Glutamate (R02274, EC 2.6.1.48). Catalysed by 4-aminobutyrate aminotransferase / (S)-3-amino-2-methylpropionate transaminase / 5-aminovalerate transaminase: BBN63_08430.
(4) 5-Oxopentanoate <=> Glutarate. 5-Oxopentanoate + NAD+ + H2O <=> Glutarate + NADH + H+ (R02401, EC 1.2.1.20). Catalysed by succinate-semialdehyde dehydrogenase / glutarate-semialdehyde dehydrogenase: gabD2 (BBN63_12520), BBN63_33085.
(5) Glutarate + 2-Oxoglutarate <=> (S)-2-Hydroxyglutarate + Succinate. Reaction R12216. No gene is listed for this step.
(6) (S)-2-Hydroxyglutarate <=> 2-Oxoglutarate. (S)-2-Hydroxyglutarate + Quinone <=> 2-Oxoglutarate + Hydroquinone (R12217, EC 1.1.5.13). Catalysed by (S)-2-hydroxyglutarate dehydrogenase: BBN63_18140.
(7) From the product of step 4: Glutarate <=> Glutaryl-CoA. Reaction R13035. No gene is listed for this step.
(8) Glutaryl-CoA <=> Crotonoyl-CoA. Glutaryl-CoA + Electron-transferring flavoprotein <=> Crotonoyl-CoA + Reduced electron-transferring flavoprotein + CO2 (R02488, EC 1.3.8.6). Catalysed by glutaryl-CoA dehydrogenase: BBN63_27795.
(9) Crotonoyl-CoA <=> (S)-3-Hydroxybutanoyl-CoA. (S)-3-Hydroxybutanoyl-CoA <=> Crotonoyl-CoA + H2O (R03026, EC 4.2.1.17). Catalysed by enoyl-CoA hydratase: BBN63_09515; 3-hydroxyacyl-CoA dehydrogenase / enoyl-CoA hydratase / 3-hydroxybutyryl-CoA epimerase: BBN63_04605.
(10) (S)-3-Hydroxybutanoyl-CoA <=> Acetoacetyl-CoA. (S)-3-Hydroxybutanoyl-CoA + NAD+ <=> Acetoacetyl-CoA + NADH + H+ (R01975, EC 1.1.1.35). Catalysed by 3-hydroxyacyl-CoA dehydrogenase / enoyl-CoA hydratase / 3-hydroxybutyryl-CoA epimerase: BBN63_04605.
(11) Acetoacetyl-CoA <=> Acetyl-CoA. 2 Acetyl-CoA <=> CoA + Acetoacetyl-CoA (R00238, EC 2.3.1.16, 2.3.1.9). Catalysed by acetyl-CoA C-acetyltransferase: BBN63_04610, BBN63_09855, BBN63_21230; acetyl-CoA acyltransferase: BBN63_06640.

Methylaspartate cycle (module M00740, partly present)
(1) Oxaloacetate + Acetyl-CoA <=> Citrate. Citrate + CoA <=> Acetyl-CoA + H2O + Oxaloacetate (R00351, EC 2.3.3.1). Catalysed by citrate synthase: BBN63_19445, BBN63_23020.
(2) Citrate <=> cis-Aconitate. Reaction R01325 (BBN63_06715), as in step 11 of module M00173.
(3) cis-Aconitate <=> Isocitrate. Reaction R01900 (BBN63_06715), as in step 10 of module M00173.
(4) Isocitrate <=> Oxalosuccinate. Isocitrate + NADP+ <=> Oxalosuccinate + NADPH + H+ (R01899, EC 1.1.1.42). Catalysed by isocitrate dehydrogenase: BBN63_28880.
(5) Oxalosuccinate <=> 2-Oxoglutarate. Oxalosuccinate <=> 2-Oxoglutarate + CO2 (R00268, EC 1.1.1.42). Catalysed by isocitrate dehydrogenase: BBN63_28880.
(6) 2-Oxoglutarate <=> L-Glutamate. L-Glutamate + NADP+ + H2O <=> 2-Oxoglutarate + Ammonia + NADPH + H+ (R00248, EC 1.4.1.13, 1.4.1.3). Catalysed by glutamate dehydrogenase (NAD(P)+): BBN63_04335; glutamate synthase (NADPH) large chain: BBN63_26480; glutamate synthase (NADPH) small chain: gltD (BBN63_26485).
(7) L-Glutamate <=> L-threo-3-Methylaspartate. L-threo-3-Methylaspartate <=> L-Glutamate (R00262, EC 5.4.99.1). Catalysed by methylaspartate mutase sigma subunit: BBN63_01150; methylaspartate mutase epsilon subunit: BBN63_01155.
(8) L-threo-3-Methylaspartate <=> Mesaconate. Reaction R03696. No gene is listed for this step.
(9) Mesaconate <=> 2-Methylfumaryl-CoA. Reaction R10904. No gene is listed for this step.
(10) 2-Methylfumaryl-CoA <=> L-erythro-3-Methylmalyl-CoA. Reaction R05076. No gene is listed for this step.
(11) L-erythro-3-Methylmalyl-CoA <=> Glyoxylate. Reaction R00934. No gene is listed for this step.
(12) Glyoxylate + Acetyl-CoA <=> L-Malyl-CoA. Reaction R00473. No gene is listed for this step.
(13) L-Malyl-CoA <=> (S)-Malate. Reaction R10612. No gene is listed for this step.
(14) (S)-Malate <=> Oxaloacetate. Reaction R00342 (BBN63_12330), as in step 2 of module M00168.

Formaldehyde assimilation, serine pathway (module M00346, partly present)
(1) Glycine <=> L-Serine. 5,10-Methylenetetrahydrofolate + Glycine + H2O <=> Tetrahydrofolate + L-Serine (R00945, EC 2.1.2.1). Catalysed by glycine hydroxymethyltransferase: BBN63_09400.
(2) L-Serine <=> Hydroxypyruvate. L-Serine + Glyoxylate <=> Hydroxypyruvate + Glycine (R00588, EC 2.6.1.45). Catalysed by alanine-glyoxylate transaminase / serine-glyoxylate transaminase / serine-pyruvate transaminase: BBN63_02345.
(3) Hydroxypyruvate <=> D-Glycerate. Reaction R01388. No gene is listed for this step.
(4) D-Glycerate <=> 2-Phospho-D-glycerate. D-Glycerate + ATP <=> 2-Phospho-D-glycerate + ADP (R08572, EC 2.7.1.165). Catalysed by glycerate 2-kinase: BBN63_01550, BBN63_05420.
(5) 2-Phospho-D-glycerate <=> Phosphoenolpyruvate. 2-Phospho-D-glycerate <=> Phosphoenolpyruvate + H2O (R00658, EC 4.2.1.11). Catalysed by enolase 1/2/3: BBN63_21165.
(6) Phosphoenolpyruvate <=> Oxaloacetate. Reaction R00345 (BBN63_20945), as in step 1 of module M00168.
(7) Oxaloacetate <=> (S)-Malate. Reaction R00342 (BBN63_12330), as in step 2 of module M00168.
(8) (S)-Malate <=> L-Malyl-CoA. Reaction R01256. No gene is listed for this step.
(9) L-Malyl-CoA <=> Glyoxylate. Reaction R00473. No gene is listed for this step.
(10) Glyoxylate <=> Glycine. Reaction R00588 (BBN63_02345), as in step 2 of module M00346.

Phenylacetate degradation, phenylaxetate => acetyl-CoA/succinyl-CoA (module M00878, partly present)
(1) Phenylacetic acid <=> Phenylacetyl-CoA. Reaction R02539. No gene is listed for this step.
(2) Phenylacetyl-CoA <=> 2-(1,2-Epoxy-1,2-dihydrophenyl)acetyl-CoA. Phenylacetyl-CoA + Oxygen + NADPH + H+ <=> 2-(1,2-Epoxy-1,2-dihydrophenyl)acetyl-CoA + H2O + NADP+ (R09838, EC 1.14.13.149). Catalysed by ring-1,2-phenylacetyl-CoA epoxidase subunit PaaA: BBN63_16540; ring-1,2-phenylacetyl-CoA epoxidase subunit PaaB: BBN63_16545; ring-1,2-phenylacetyl-CoA epoxidase subunit PaaC: BBN63_16550; ring-1,2-phenylacetyl-CoA epoxidase subunit PaaD: BBN63_16555; ring-1,2-phenylacetyl-CoA epoxidase subunit PaaE: BBN63_16560.
(3) 2-(1,2-Epoxy-1,2-dihydrophenyl)acetyl-CoA <=> 2-Oxepin-2(3H)-ylideneacetyl-CoA (R09837, EC 5.3.3.18). Catalysed by 2-(1,2-epoxy-1,2-dihydrophenyl)acetyl-CoA isomerase: BBN63_11015.
(4) 2-Oxepin-2(3H)-ylideneacetyl-CoA <=> 3-Oxo-5,6-dehydrosuberyl-CoA semialdehyde. Reaction R09836. No gene is listed for this step.
(5) 3-Oxo-5,6-dehydrosuberyl-CoA semialdehyde <=> 3-Oxo-5,6-dehydrosuberyl-CoA. Reaction R09820. No gene is listed for this step.
(6) 3-Oxo-5,6-dehydrosuberyl-CoA <=> 5-Carboxy-2-pentenoyl-CoA. 3-Oxo-5,6-dehydrosuberyl-CoA + CoA <=> 5-Carboxy-2-pentenoyl-CoA + Acetyl-CoA (R09839, EC 2.3.1.223). Catalysed by 2-(1,2-epoxy-1,2-dihydrophenyl)acetyl-CoA isomerase: BBN63_11015.
(7) 5-Carboxy-2-pentenoyl-CoA <=> (3S)-3-Hydroxyadipyl-CoA. 5-Carboxy-2-pentenoyl-CoA + H2O <=> (3S)-3-Hydroxyadipyl-CoA (R06942, EC 4.2.1.17). Catalysed by enoyl-CoA hydratase: BBN63_09515; 3-hydroxyacyl-CoA dehydrogenase / enoyl-CoA hydratase / 3-hydroxybutyryl-CoA epimerase: BBN63_04605.
(8) (3S)-3-Hydroxyadipyl-CoA <=> 3-Oxoadipyl-CoA. (3S)-3-Hydroxyadipyl-CoA + NAD+ <=> 3-Oxoadipyl-CoA + NADH + H+ (R06941, EC 1.1.1.157, 1.1.1.35). Catalysed by 3-hydroxybutyryl-CoA dehydrogenase: BBN63_01280, BBN63_05325, BBN63_09945, BBN63_16515, BBN63_28605, BBN63_28755, BBN63_32155; 3-hydroxyacyl-CoA dehydrogenase / enoyl-CoA hydratase / 3-hydroxybutyryl-CoA epimerase: BBN63_04605.
(9) 3-Oxoadipyl-CoA <=> Succinyl-CoA. Succinyl-CoA + Acetyl-CoA <=> CoA + 3-Oxoadipyl-CoA (R00829, EC 2.3.1.16). Catalysed by acetyl-CoA acyltransferase: BBN63_06640.

Semi-phosphorylative Entner-Doudoroff pathway, gluconate => glycerate-3P (module M00308, partly present)
(1) D-Gluconic acid <=> 2-Dehydro-3-deoxy-D-gluconate. Reaction R01538. No gene is listed for this step.
(2) 2-Dehydro-3-deoxy-D-gluconate <=> 2-Dehydro-3-deoxy-6-phospho-D-gluconate. ATP + 2-Dehydro-3-deoxy-D-gluconate <=> ADP + 2-Dehydro-3-deoxy-6-phospho-D-gluconate (R01541, EC 2.7.1.45). Catalysed by 2-dehydro-3-deoxygluconokinase: BBN63_04730, BBN63_11595.
(3) 2-Dehydro-3-deoxy-6-phospho-D-gluconate <=> D-Glyceraldehyde 3-phosphate + Pyruvate (R05605, EC 4.1.2.14). Catalysed by 2-dehydro-3-deoxyphosphogluconate aldolase / (4S)-4-hydroxy-2-oxoglutarate aldolase: BBN63_04735, BBN63_24845.
(4) D-Glyceraldehyde 3-phosphate <=> 3-Phospho-D-glyceroyl phosphate. Reaction R01061 (BBN63_26825, BBN63_30775), as in step 3 of module M00165.
(5) 3-Phospho-D-glyceroyl phosphate <=> 3-Phospho-D-glycerate. Reaction R01512 (BBN63_26830), as in step 2 of module M00165.

Assimilatory sulfate reduction, sulfate => H2S (module M00176, partly present)
(1) Sulfate <=> Adenylyl sulfate. ATP + Sulfate <=> Diphosphate + Adenylyl sulfate (R00529, EC 2.7.7.4). Catalysed by sulfate adenylyltransferase subunit 1: BBN63_06310; sulfate adenylyltransferase subunit 2: BBN63_06305.
(2) Adenylyl sulfate <=> 3'-Phosphoadenylyl sulfate. ATP + Adenylyl sulfate <=> ADP + 3'-Phosphoadenylyl sulfate (R00509, EC 2.7.1.25). Catalysed by adenylylsulfate kinase: BBN63_06300.
(3) 3'-Phosphoadenylyl sulfate <=> Sulfite. Reaction R02021. No gene is listed for this step.
(4) Sulfite <=> Hydrogen sulfide. Hydrogen sulfide + 6 Oxidized ferredoxin + 3 H2O <=> Sulfite + 6 Reduced ferredoxin + 6 H+ (R00859, EC 1.8.7.1). Catalysed by sulfite reductase (ferredoxin): BBN63_06290.

Assimilatory nitrate reduction, nitrate => ammonia (module M00531, partly present)
(1) Nitrate <=> Nitrite. Nitrite + Acceptor + H2O <=> Nitrate + Reduced acceptor (R00798, EC 1.7.99.-). Catalysed by assimilatory nitrate reductase electron transfer subunit: BBN63_24125; assimilatory nitrate reductase catalytic subunit: BBN63_24215.
(2) Nitrite <=> Ammonia. Ammonia + 3 NAD+ + 2 H2O <=> Nitrite + 3 NADH + 3 H+ (R00787, EC 1.7.1.15). Catalysed by nitrite reductase (NADH) large subunit: BBN63_24120; nitrite reductase (NADH) small subunit: BBN63_24115.

Catechol ortho-cleavage, catechol => 3-oxoadipate (module M00568, partly present)
(1) Catechol <=> cis,cis-Muconate. Reaction R00817. No gene is listed for this step.
(2) cis,cis-Muconate <=> (S)-5-Oxo-2,5-dihydrofuran-2-acetate (R06989, EC 5.5.1.1). Catalysed by muconate cycloisomerase: BBN63_04295.
(3) (S)-5-Oxo-2,5-dihydrofuran-2-acetate <=> 2-Oxo-2,3-dihydrofuran-5-acetate. Reaction R06990. No gene is listed for this step.
(4) 2-Oxo-2,3-dihydrofuran-5-acetate <=> 3-Oxoadipate. 2-Oxo-2,3-dihydrofuran-5-acetate + H2O <=> 3-Oxoadipate (R02991, EC 3.1.1.24). Catalysed by 3-oxoadipate enol-lactonase / 4-carboxymuconolactone decarboxylase: BBN63_05550.

Further reactions
- Acetyl-CoA <=> Malonyl-CoA. ATP + Acetyl-CoA + HCO3- <=> ADP + Orthophosphate + Malonyl-CoA (R00742, EC 6.4.1.2). Catalysed by acetyl-CoA/propionyl-CoA/long-chain acyl-CoA carboxylase, biotin carboxylase, biotin carboxyl carrier protein: BBN63_11865.
- 3-Hydroxypropionyl-CoA <=> Propenoyl-CoA. 3-Hydroxypropionyl-CoA <=> Propenoyl-CoA + H2O (R03045, EC 4.2.1.17). Catalysed by enoyl-CoA hydratase: BBN63_09515; 3-hydroxyacyl-CoA dehydrogenase / enoyl-CoA hydratase / 3-hydroxybutyryl-CoA epimerase: BBN63_04605.
- Propanoyl-CoA <=> (S)-Methylmalonyl-CoA. ATP + Propanoyl-CoA + HCO3- <=> ADP + Orthophosphate + (S)-Methylmalonyl-CoA (R01859, EC 6.4.1.3). Catalysed by acetyl-CoA/propionyl-CoA/long-chain acyl-CoA carboxylase, biotin carboxylase, biotin carboxyl carrier protein: BBN63_11865; propionyl-CoA/long-chain acyl-CoA carboxylase carboxyl transferase subunit: BBN63_11845; acyl-CoA carboxylase epsilon subunit: BBN63_11850.
- (S)-Methylmalonyl-CoA <=> (R)-Methylmalonyl-CoA. (R)-Methylmalonyl-CoA <=> (S)-Methylmalonyl-CoA (R02765, EC 5.1.99.1). Catalysed by methylmalonyl-CoA/ethylmalonyl-CoA epimerase: BBN63_09860.
- (R)-Methylmalonyl-CoA <=> Succinyl-CoA (R00833, EC 5.4.99.2). Catalysed by methylmalonyl-CoA mutase: BBN63_30260, BBN63_30265; methylmalonyl-CoA mutase, N-terminal domain: BBN63_12100.
- 2-Hydroxy-2,4-pentadienoate <=> 4-Hydroxy-2-oxopentanoate. 2-Hydroxy-2,4-pentadienoate + H2O <=> 4-Hydroxy-2-oxopentanoate (R02601, EC 4.2.1.80). Catalysed by 2-keto-4-pentenoate hydratase: BBN63_32965.
- 4-Hydroxy-2-oxopentanoate <=> Pyruvate + Acetaldehyde. Acetaldehyde + Pyruvate <=> 4-Hydroxy-2-oxopentanoate (R00750, EC 4.1.3.39). Catalysed by 4-hydroxy 2-oxovalerate aldolase: BBN63_32955.
- (2S)-Ethylmalonyl-CoA <=> (2R)-Ethylmalonyl-CoA (R09979, EC 5.1.99.1). Catalysed by methylmalonyl-CoA/ethylmalonyl-CoA epimerase: BBN63_09860.
- (2R)-Ethylmalonyl-CoA <=> (2S)-Methylsuccinyl-CoA (R09292, EC 5.4.99.63). Catalysed by ethylmalonyl-CoA mutase: BBN63_05340.
- trans-Cinnamate <=> cis-3-(3-Carboxyethenyl)-3,5-cyclohexadiene-1,2-diol. trans-Cinnamate + Oxygen + NADH + H+ <=> cis-3-(3-Carboxyethenyl)-3,5-cyclohexadiene-1,2-diol + NAD+ (R06783, EC 1.14.12.19). Catalysed by 3-phenylpropionate/trans-cinnamate dioxygenase ferredoxin reductase component: BBN63_09150, BBN63_24235, BBN63_26045; 3-phenylpropionate/trans-cinnamate dioxygenase ferredoxin component: BBN63_26970.
- trans-3-Hydroxycinnamate <=> trans-2,3-Dihydroxycinnamate. trans-3-Hydroxycinnamate + Oxygen + NADH + H+ <=> trans-2,3-Dihydroxycinnamate + H2O + NAD+ (R06787, EC 1.14.13.127). Catalysed by 3-(3-hydroxy-phenyl)propionate hydroxylase: BBN63_08005.
- Acetate <=> Acetyl-CoA. ATP + Acetate + CoA <=> AMP + Diphosphate + Acetyl-CoA (R00235, EC 6.2.1.1). Catalysed by acetyl-CoA synthetase: BBN63_05880, BBN63_14590.
- 10-Formyltetrahydrofolate <=> 5,10-Methenyltetrahydrofolate. 5,10-Methenyltetrahydrofolate + H2O <=> 10-Formyltetrahydrofolate + H+ (R01655, EC 3.5.4.9). Catalysed by methylenetetrahydrofolate dehydrogenase (NADP+) / methenyltetrahydrofolate cyclohydrolase: BBN63_12345.
- 5,10-Methenyltetrahydrofolate <=> 5,10-Methylenetetrahydrofolate. 5,10-Methylenetetrahydrofolate + NADP+ <=> 5,10-Methenyltetrahydrofolate + NADPH (R01220, EC 1.5.1.5). Catalysed by methylenetetrahydrofolate dehydrogenase (NADP+) / methenyltetrahydrofolate cyclohydrolase: BBN63_12345.
- 5,10-Methylenetetrahydrofolate <=> 5-Methyltetrahydrofolate. 5-Methyltetrahydrofolate + NAD+ <=> 5,10-Methylenetetrahydrofolate + NADH + H+ (R07168, EC 1.5.1.54). Catalysed by methylenetetrahydrofolate reductase (NADH): BBN63_26060.
- 5-Amino-6-(1-D-ribitylamino)uracil <=> 5-Amino-5-(4-hydroxybenzyl)-6-(D-ribitylimino)-5,6-dihydrouracil. 5-Amino-6-(1-D-ribitylamino)uracil + L-Tyrosine + S-Adenosyl-L-methionine <=> 5-Amino-5-(4-hydroxybenzyl)-6-(D-ribitylimino)-5,6-dihydrouracil + Iminoglycine + L-Methionine + 5'-Deoxyadenosine (R12161, EC 2.5.1.147). Catalysed by FO synthase: fbiC (BBN63_19680).
- 5-Amino-5-(4-hydroxybenzyl)-6-(D-ribitylimino)-5,6-dihydrouracil <=> 7,8-Didemethyl-8-hydroxy-5-deazariboflavin. 5-Amino-5-(4-hydroxybenzyl)-6-(D-ribitylimino)-5,6-dihydrouracil + S-Adenosyl-L-methionine <=> 7,8-Didemethyl-8-hydroxy-5-deazariboflavin + Ammonia + L-Methionine + 5'-Deoxyadenosine (R12162, EC 4.3.1.32). Catalysed by FO synthase: fbiC.
- (2S)-Lactyl-2-diphospho-5'-guanosine + 7,8-Didemethyl-8-hydroxy-5-deazariboflavin <=> Coenzyme F420-0. 7,8-Didemethyl-8-hydroxy-5-deazariboflavin + (2S)-Lactyl-2-diphospho-5'-guanosine <=> Coenzyme F420-0 + GMP (R09398, EC 2.7.8.28). Catalysed by LPPG:FO 2-phospho-L-lactate transferase: BBN63_21605.
- Coenzyme F420-0 <=> Coenzyme F420-1. Coenzyme F420-0 + GTP + L-Glutamate <=> Coenzyme F420-1 + GDP + Orthophosphate (R09399, EC 6.3.2.31). Catalysed by dehydro coenzyme F420 reductase / coenzyme F420-0:L-glutamate ligase / coenzyme F420-1:gamma-L-glutamate ligase: BBN63_21600.
- Coenzyme F420-1 <=> Coenzyme F420. Coenzyme F420-1 + GTP + L-Glutamate <=> Coenzyme F420 + GDP + Orthophosphate (R09400, EC 6.3.2.34). Catalysed by dehydro coenzyme F420 reductase / coenzyme F420-0:L-glutamate ligase / coenzyme F420-1:gamma-L-glutamate ligase: BBN63_21600.
- (2R)-3-Sulfolactate <=> 3-Sulfopyruvate. (2R)-3-Sulfolactate + NAD+ <=> 3-Sulfopyruvate + NADH + H+ (R07136, EC 1.1.1.37). Catalysed by malate dehydrogenase: BBN63_12330.
- D-Galactonate <=> 2-Dehydro-3-deoxy-D-galactonate. D-Galactonate <=> 2-Dehydro-3-deoxy-D-galactonate + H2O (R03033, EC 4.2.1.6). Catalysed by galactonate dehydratase: BBN63_04745.
- 3-Oxopropanoate <=> Acetyl-CoA. 3-Oxopropanoate + CoA + NAD+ <=> Acetyl-CoA + CO2 + NADH + H+ (R00705, EC 1.2.1.18, 1.2.1.27). Catalysed by malonate-semialdehyde dehydrogenase (acetylating) / methylmalonate-semialdehyde dehydrogenase: BBN63_23070.
- 3-Oxopropanoate <=> Acetyl-CoA. 3-Oxopropanoate + CoA + NADP+ <=> Acetyl-CoA + CO2 + NADPH + H+ (R00706, EC 1.2.1.18). Catalysed by malonate-semialdehyde dehydrogenase (acetylating) / methylmalonate-semialdehyde dehydrogenase: BBN63_23070.
- D-Fructose 6-phosphate <=> D-Fructose 1,6-bisphosphate. ATP + D-Fructose 6-phosphate <=> ADP + D-Fructose 1,6-bisphosphate (R00756, EC 2.7.1.11). Catalysed by ATP-dependent phosphofructokinase / diphosphate-dependent phosphofructokinase: BBN63_09715, BBN63_25990, BBN63_30645.
- (Z)-But-2-ene-1,2,3-tricarboxylate <=> (2S,3R)-3-Hydroxybutane-1,2,3-tricarboxylate. (2S,3R)-3-Hydroxybutane-1,2,3-tricarboxylate <=> (Z)-But-2-ene-1,2,3-tricarboxylate + H2O (R04425, EC 4.2.1.99). Catalysed by aconitate hydratase A / 2-methylisocitrate dehydratase: BBN63_06715.
- Acetaldehyde <=> Acetate. Acetaldehyde + NAD+ + H2O <=> Acetate + NADH + H+ (R00710, EC 1.2.1.3). Catalysed by aldehyde dehydrogenase (NAD+): BBN63_11915, BBN63_14320, BBN63_28010, BBN63_32105, BBN63_32140, BBN63_32180.
- Acetaldehyde <=> Acetate. Acetaldehyde + NADP+ + H2O <=> Acetate + NADPH + H+ (R00711, EC 1.2.1.-). Catalysed by aldehyde dehydrogenase: BBN63_33025.
- Glycolate <=> Glyoxylate. Glycolate + Oxygen <=> Glyoxylate + Hydrogen peroxide (R00475, EC 1.1.3.15). Catalysed by glycolate dehydrogenase FAD-linked subunit: BBN63_22170.
- Glycolate <=> Glyoxylate. Glycolate + Acceptor <=> Glyoxylate + Reduced acceptor (R00476, EC 1.1.99.14). Catalysed by glycolate dehydrogenase FAD-linked subunit: BBN63_22170.
- Fumarate + Acetoacetate <=> 4-Fumarylacetoacetate. Acetoacetate + Fumarate <=> 4-Fumarylacetoacetate + H2O (R01364, EC 3.7.1.2). Catalysed by fumarylacetoacetase: BBN63_13355.
- Pyruvate <=> Phosphoenolpyruvate. ATP + Pyruvate <=> ADP + Phosphoenolpyruvate (R00200, EC 2.7.1.40). Catalysed by pyruvate kinase: BBN63_09730, BBN63_26570.
- Enolpyruvoyl-2-diphospho-5'-guanosine + 7,8-Didemethyl-8-hydroxy-5-deazariboflavin <=> Dehydro coenzyme F420-0. Enolpyruvoyl-2-diphospho-5'-guanosine + 7,8-Didemethyl-8-hydroxy-5-deazariboflavin <=> GMP + Dehydro coenzyme F420-0 (R12648, EC 2.7.8.28). Catalysed by LPPG:FO 2-phospho-L-lactate transferase: BBN63_21605.
- Dehydro coenzyme F420-0 <=> Coenzyme F420-0. Coenzyme F420-0 + FMN <=> Dehydro coenzyme F420-0 + Reduced FMN (R12720, EC 1.3.8.17). Catalysed by dehydro coenzyme F420 reductase / coenzyme F420-0:L-glutamate ligase / coenzyme F420-1:gamma-L-glutamate ligase: BBN63_21600.
- Pyruvate <=> Acetyl-CoA. Pyruvate + CoA + NAD+ <=> Acetyl-CoA + CO2 + NADH + H+ (R00209, EC 1.2.1.104). Catalysed by pyruvate dehydrogenase E1 component: BBN63_24515, BBN63_25705; dihydrolipoyl dehydrogenase: BBN63_25720; pyruvate dehydrogenase E2 component (dihydrolipoyllysine-residue acetyltransferase): BBN63_25715.
- Succinate semialdehyde <=> Succinate. Succinate semialdehyde + NAD+ + H2O <=> Succinate + NADH + H+ (R00713, EC 1.2.1.16). Catalysed by succinate-semialdehyde dehydrogenase / glutarate-semialdehyde dehydrogenase: gabD2, BBN63_33085.
- Succinate semialdehyde <=> Succinate. Succinate semialdehyde + NADP+ + H2O <=> Succinate + NADPH + H+ (R00714, EC 1.2.1.16, 1.2.1.79). Catalysed by succinate-semialdehyde dehydrogenase / glutarate-semialdehyde dehydrogenase: gabD2, BBN63_33085.
